One subsystem of blankName (SysBioChalmers/Yarrowia_Multifactor), a genome-scale metabolic model of Yarrowia lipolytica CLIB122: 9 reactions.

1. diglyceride transport, ER membrane-Golgi membrane
   diglyceride [endoplasmic reticulum membrane] => diglyceride [Golgi membrane]

2. phosphatidate transport, ER membrane-Golgi membrane
   phosphatidate [endoplasmic reticulum membrane] => phosphatidate [Golgi membrane]

3. phosphatidate transport, ER membrane-Golgi membrane (reversible)
   phosphatidate [Golgi membrane] => phosphatidate [endoplasmic reticulum membrane]

4. 1-phosphatidyl-1D-myo-inositol transport, ER membrane-Golgi membrane
   1-phosphatidyl-1D-myo-inositol [endoplasmic reticulum membrane] => 1-phosphatidyl-1D-myo-inositol [Golgi membrane]

5. 1-phosphatidyl-1D-myo-inositol transport, ER membrane-Golgi membrane (reversible)
   1-phosphatidyl-1D-myo-inositol [Golgi membrane] => 1-phosphatidyl-1D-myo-inositol [endoplasmic reticulum membrane]

6. phosphatidyl-L-serine transport, ER membrane-Golgi membrane
   phosphatidyl-L-serine [endoplasmic reticulum membrane] => phosphatidyl-L-serine [Golgi membrane]

7. phosphatidyl-L-serine transport, ER membrane-Golgi membrane (reversible)
   phosphatidyl-L-serine [Golgi membrane] => phosphatidyl-L-serine [endoplasmic reticulum membrane]

8. phosphatidylethanolamine transport, Golgi membrane-ER membrane
   phosphatidylethanolamine [Golgi membrane] => phosphatidylethanolamine [endoplasmic reticulum membrane]

9. phosphatidylethanolamine transport, Golgi membrane-ER membrane (reversible)
   phosphatidylethanolamine [endoplasmic reticulum membrane] => phosphatidylethanolamine [Golgi membrane]

Subsystem: Transport, ER membrane to Golgi membrane